A KEGG organism pathway
Organism: Mycosarcoma maydis (Eukaryotes > Fungi > Basidiomycetes > Ustilaginomycetes)
Genes are placed on KEGG's reference pathway by orthology. The organism may not use every step.
Only part of this genome's gene assignments is listed here. (part 1 of 3)

## Reaction sequence 1
1. Pyruvate <=> (S)-2-Acetolactate. (S)-2-Acetolactate + CO2 <=> 2 Pyruvate (R00226, EC 2.2.1.6). Catalysed by acetolactate synthase I/II/III large subunit: UMAG_03239; acetolactate synthase I/III small subunit: UMAG_10708.
2. (S)-2-Acetolactate <=> 3-Hydroxy-3-methyl-2-oxobutanoic acid (R05071, EC 1.1.1.86). Catalysed by ketol-acid reductoisomerase: UMAG_10681.
3. 3-Hydroxy-3-methyl-2-oxobutanoic acid <=> (R)-2,3-Dihydroxy-3-methylbutanoate. (R)-2,3-Dihydroxy-3-methylbutanoate + NADP+ <=> 3-Hydroxy-3-methyl-2-oxobutanoic acid + NADPH + H+ (R04440, EC 1.1.1.86). Catalysed by ketol-acid reductoisomerase: UMAG_10681.
* Alternative to steps 2-3: (S)-2-Acetolactate => (R)-2,3-Dihydroxy-3-methylbutanoate. (R)-2,3-Dihydroxy-3-methylbutanoate + NADP+ <=> (S)-2-Acetolactate + NADPH + H+ (R04439, EC 1.1.1.86). Catalysed by ketol-acid reductoisomerase: UMAG_10681.
4. (R)-2,3-Dihydroxy-3-methylbutanoate <=> 3-Methyl-2-oxobutanoic acid. (R)-2,3-Dihydroxy-3-methylbutanoate <=> 3-Methyl-2-oxobutanoic acid + H2O (R04441, EC 4.2.1.9). Catalysed by dihydroxy-acid dehydratase: UMAG_02980, UMAG_05740.
5. 3-Methyl-2-oxobutanoic acid <=> L-Valine. L-Valine + 2-Oxoglutarate <=> 3-Methyl-2-oxobutanoic acid + L-Glutamate (R01214, EC 2.6.1.42). Catalysed by branched-chain amino acid aminotransferase: UMAG_00115, UMAG_02783, UMAG_10357.
6. New starting compound: 2-Oxobutanoate <=> (S)-2-Aceto-2-hydroxybutanoate. Pyruvate + 2-Oxobutanoate <=> (S)-2-Aceto-2-hydroxybutanoate + CO2 (R08648, EC 2.2.1.6). Catalysed by acetolactate synthase I/II/III large subunit: UMAG_03239; acetolactate synthase I/III small subunit: UMAG_10708.
7. (S)-2-Aceto-2-hydroxybutanoate <=> (R)-3-Hydroxy-3-methyl-2-oxopentanoate (R05069, EC 1.1.1.86). Catalysed by ketol-acid reductoisomerase: UMAG_10681.
8. (R)-3-Hydroxy-3-methyl-2-oxopentanoate <=> (R)-2,3-Dihydroxy-3-methylpentanoate. (R)-2,3-Dihydroxy-3-methylpentanoate + NADP+ <=> (R)-3-Hydroxy-3-methyl-2-oxopentanoate + NADPH + H+ (R05068, EC 1.1.1.86). Catalysed by ketol-acid reductoisomerase: UMAG_10681.
9. (R)-2,3-Dihydroxy-3-methylpentanoate <=> (S)-3-Methyl-2-oxopentanoic acid. (R)-2,3-Dihydroxy-3-methylpentanoate <=> (S)-3-Methyl-2-oxopentanoic acid + H2O (R05070, EC 4.2.1.9). Catalysed by dihydroxy-acid dehydratase: UMAG_02980, UMAG_05740.
10. (S)-3-Methyl-2-oxopentanoic acid <=> L-Isoleucine. L-Isoleucine + 2-Oxoglutarate <=> (S)-3-Methyl-2-oxopentanoic acid + L-Glutamate (R02199, EC 2.6.1.42). Catalysed by branched-chain amino acid aminotransferase: UMAG_00115, UMAG_02783, UMAG_10357.

## Reaction sequence 2
1. 5-Phospho-alpha-D-ribose 1-diphosphate <=> 1-(5-Phospho-D-ribosyl)-ATP. 1-(5-Phospho-D-ribosyl)-ATP + Diphosphate <=> ATP + 5-Phospho-alpha-D-ribose 1-diphosphate (R01071, EC 2.4.2.17). Catalysed by ATP phosphoribosyltransferase: UMAG_11807.
2. 1-(5-Phospho-D-ribosyl)-ATP <=> Phosphoribosyl-AMP. 1-(5-Phospho-D-ribosyl)-ATP + H2O <=> Phosphoribosyl-AMP + Diphosphate (R04035, EC 3.6.1.31). Catalysed by phosphoribosyl-ATP pyrophosphohydrolase / phosphoribosyl-AMP cyclohydrolase / histidinol dehydrogenase: UMAG_03974.
3. Phosphoribosyl-AMP <=> 5-(5-Phospho-D-ribosylaminoformimino)-1-(5-phosphoribosyl)-imidazole-4-carboxamide. Phosphoribosyl-AMP + H2O <=> 5-(5-Phospho-D-ribosylaminoformimino)-1-(5-phosphoribosyl)-imidazole-4-carboxamide (R04037, EC 3.5.4.19). Catalysed by phosphoribosyl-ATP pyrophosphohydrolase / phosphoribosyl-AMP cyclohydrolase / histidinol dehydrogenase: UMAG_03974.
4. 5-(5-Phospho-D-ribosylaminoformimino)-1-(5-phosphoribosyl)-imidazole-4-carboxamide <=> N-(5'-Phospho-D-1'-ribulosylformimino)-5-amino-1-(5''-phospho-D-ribosyl)-4-imidazolecarboxamide (R04640, EC 5.3.1.16). Catalysed by phosphoribosylformimino-5-aminoimidazole carboxamide ribotide isomerase: UMAG_11231.
5. N-(5'-Phospho-D-1'-ribulosylformimino)-5-amino-1-(5''-phospho-D-ribosyl)-4-imidazolecarboxamide <=> D-erythro-1-(Imidazol-4-yl)glycerol 3-phosphate. N-(5'-Phospho-D-1'-ribulosylformimino)-5-amino-1-(5''-phospho-D-ribosyl)-4-imidazolecarboxamide + L-Glutamine <=> D-erythro-1-(Imidazol-4-yl)glycerol 3-phosphate + 1-(5'-Phosphoribosyl)-5-amino-4-imidazolecarboxamide + L-Glutamate (R04558, EC 4.3.2.10). Catalysed by imidazole glycerol-phosphate synthase: UMAG_03858.
6. D-erythro-1-(Imidazol-4-yl)glycerol 3-phosphate <=> 3-(Imidazol-4-yl)-2-oxopropyl phosphate. D-erythro-1-(Imidazol-4-yl)glycerol 3-phosphate <=> 3-(Imidazol-4-yl)-2-oxopropyl phosphate + H2O (R03457, EC 4.2.1.19). Catalysed by imidazoleglycerol-phosphate dehydratase: UMAG_11859.
7. 3-(Imidazol-4-yl)-2-oxopropyl phosphate <=> L-Histidinol phosphate. L-Histidinol phosphate + 2-Oxoglutarate <=> 3-(Imidazol-4-yl)-2-oxopropyl phosphate + L-Glutamate (R03243, EC 2.6.1.9). Catalysed by histidinol-phosphate aminotransferase: UMAG_04429.
8. L-Histidinol phosphate <=> L-Histidinol. L-Histidinol phosphate + H2O <=> L-Histidinol + Orthophosphate (R03013, EC 3.1.3.15). Catalysed by histidinol-phosphatase (PHP family): UMAG_03583.
9. L-Histidinol <=> L-Histidinal. L-Histidinol + NAD+ <=> L-Histidinal + NADH + H+ (R03012, EC 1.1.1.23). Catalysed by phosphoribosyl-ATP pyrophosphohydrolase / phosphoribosyl-AMP cyclohydrolase / histidinol dehydrogenase: UMAG_03974.
10. L-Histidinal <=> L-Histidine. L-Histidinal + H2O + NAD+ <=> L-Histidine + NADH + H+ (R01163, EC 1.1.1.23). Catalysed by phosphoribosyl-ATP pyrophosphohydrolase / phosphoribosyl-AMP cyclohydrolase / histidinol dehydrogenase: UMAG_03974.

## Reaction sequence 3
1. Phosphoenolpyruvate + D-Erythrose 4-phosphate <=> 2-Dehydro-3-deoxy-D-arabino-heptonate 7-phosphate. Phosphoenolpyruvate + D-Erythrose 4-phosphate + H2O <=> 2-Dehydro-3-deoxy-D-arabino-heptonate 7-phosphate + Orthophosphate (R01826, EC 2.5.1.54). Catalysed by 3-deoxy-7-phosphoheptulonate synthase: UMAG_02010, UMAG_02385, UMAG_10385.
2. 2-Dehydro-3-deoxy-D-arabino-heptonate 7-phosphate <=> 3-Dehydroquinate. 2-Dehydro-3-deoxy-D-arabino-heptonate 7-phosphate <=> 3-Dehydroquinate + Orthophosphate (R03083, EC 4.2.3.4). Catalysed by 3-dehydroquinate synthase: UMAG_11695; pentafunctional AROM polypeptide: UMAG_03607.
3. 3-Dehydroquinate <=> 3-Dehydroshikimate. 3-Dehydroquinate <=> 3-Dehydroshikimate + H2O (R03084, EC 4.2.1.10). Catalysed by 3-dehydroquinate dehydratase II: UMAG_00053; pentafunctional AROM polypeptide: UMAG_03607.
4. 3-Dehydroshikimate <=> Shikimate. Shikimate + NADP+ <=> 3-Dehydroshikimate + NADPH + H+ (R02413, EC 1.1.1.25). Catalysed by pentafunctional AROM polypeptide: UMAG_03607.
5. Shikimate <=> Shikimate 3-phosphate. ATP + Shikimate <=> ADP + Shikimate 3-phosphate (R02412, EC 2.7.1.71). Catalysed by pentafunctional AROM polypeptide: UMAG_03607.
6. Shikimate 3-phosphate <=> 5-O-(1-Carboxyvinyl)-3-phosphoshikimate. Phosphoenolpyruvate + Shikimate 3-phosphate <=> Orthophosphate + 5-O-(1-Carboxyvinyl)-3-phosphoshikimate (R03460, EC 2.5.1.19). Catalysed by pentafunctional AROM polypeptide: UMAG_03607.
7. 5-O-(1-Carboxyvinyl)-3-phosphoshikimate <=> Chorismate. 5-O-(1-Carboxyvinyl)-3-phosphoshikimate <=> Chorismate + Orthophosphate (R01714, EC 4.2.3.5). Catalysed by chorismate synthase: UMAG_01402.

## Reaction sequence 4
1. Chorismate <=> Anthranilate. Chorismate + Ammonia <=> Anthranilate + Pyruvate + H2O (R00985, EC 4.1.3.27). Catalysed by anthranilate synthase component I: UMAG_00304; anthranilate synthase / indole-3-glycerol phosphate synthase / phosphoribosylanthranilate isomerase: UMAG_02376. Alternatively: Chorismate + L-Glutamine <=> Anthranilate + Pyruvate + L-Glutamate (R00986, EC 4.1.3.27). Catalysed by anthranilate synthase component I: UMAG_00304; anthranilate synthase / indole-3-glycerol phosphate synthase / phosphoribosylanthranilate isomerase: UMAG_02376.
2. Anthranilate <=> N-(5-Phospho-D-ribosyl)anthranilate. N-(5-Phospho-D-ribosyl)anthranilate + Diphosphate <=> Anthranilate + 5-Phospho-alpha-D-ribose 1-diphosphate (R01073, EC 2.4.2.18). Catalysed by anthranilate phosphoribosyltransferase: UMAG_00518.
3. N-(5-Phospho-D-ribosyl)anthranilate <=> 1-(2-Carboxyphenylamino)-1-deoxy-D-ribulose 5-phosphate (R03509, EC 5.3.1.24). Catalysed by anthranilate synthase / indole-3-glycerol phosphate synthase / phosphoribosylanthranilate isomerase: UMAG_02376.
4. 1-(2-Carboxyphenylamino)-1-deoxy-D-ribulose 5-phosphate <=> Indoleglycerol phosphate. 1-(2-Carboxyphenylamino)-1-deoxy-D-ribulose 5-phosphate <=> Indoleglycerol phosphate + CO2 + H2O (R03508, EC 4.1.1.48). Catalysed by anthranilate synthase / indole-3-glycerol phosphate synthase / phosphoribosylanthranilate isomerase: UMAG_02376.
5. Indoleglycerol phosphate <=> L-Tryptophan. L-Serine + Indoleglycerol phosphate <=> L-Tryptophan + D-Glyceraldehyde 3-phosphate + H2O (R02722, EC 4.2.1.20). Catalysed by tryptophan synthase: UMAG_04584.

## Reaction sequence 5
1. Acetyl-CoA + Oxaloacetate <=> Citrate. Citrate + CoA <=> Acetyl-CoA + H2O + Oxaloacetate (R00351, EC 2.3.3.1, 2.3.3.5). Catalysed by citrate synthase: UMAG_01627.
2. Citrate <=> cis-Aconitate. Citrate <=> cis-Aconitate + H2O (R01325, EC 4.2.1.3). Catalysed by aconitate hydratase: UMAG_02899.
3. cis-Aconitate <=> Isocitrate. Isocitrate <=> cis-Aconitate + H2O (R01900, EC 4.2.1.3). Catalysed by aconitate hydratase: UMAG_02899.
4. Isocitrate <=> Glyoxylate. Isocitrate <=> Succinate + Glyoxylate (R00479, EC 4.1.3.1). Catalysed by isocitrate/methylisocitrate lyase: UMAG_01892, UMAG_04285.
5. Acetyl-CoA + Glyoxylate <=> (S)-Malate. (S)-Malate + CoA <=> Acetyl-CoA + H2O + Glyoxylate (R00472, EC 2.3.3.9). Catalysed by malate synthase: UMAG_15004.
6. (S)-Malate <=> Oxaloacetate. (S)-Malate + NAD+ <=> Oxaloacetate + NADH + H+ (R00342, EC 1.1.1.37). Catalysed by malate dehydrogenase: UMAG_00403, UMAG_11161.

## Reaction sequence 6
1. L-Aspartate <=> 4-Phospho-L-aspartate. ATP + L-Aspartate <=> ADP + 4-Phospho-L-aspartate (R00480, EC 2.7.2.4). Catalysed by aspartate kinase: UMAG_00872.
2. 4-Phospho-L-aspartate <=> L-Aspartate 4-semialdehyde. L-Aspartate 4-semialdehyde + Orthophosphate + NADP+ <=> 4-Phospho-L-aspartate + NADPH + H+ (R02291, EC 1.2.1.11). Catalysed by aspartate-semialdehyde dehydrogenase: UMAG_04899.
3. L-Aspartate 4-semialdehyde <=> L-Homoserine. L-Homoserine + NAD+ <=> L-Aspartate 4-semialdehyde + NADH + H+ (R01773, EC 1.1.1.3). Catalysed by homoserine dehydrogenase: UMAG_01708. Alternatively: L-Homoserine + NADP+ <=> L-Aspartate 4-semialdehyde + NADPH + H+ (R01775, EC 1.1.1.3). Catalysed by homoserine dehydrogenase: UMAG_01708.
4. L-Homoserine <=> O-Phospho-L-homoserine. ATP + L-Homoserine <=> ADP + O-Phospho-L-homoserine (R01771, EC 2.7.1.39). Catalysed by homoserine kinase: UMAG_10985.
5. O-Phospho-L-homoserine <=> L-Threonine. O-Phospho-L-homoserine + H2O <=> L-Threonine + Orthophosphate (R01466, EC 4.2.3.1). Catalysed by threonine synthase: UMAG_11142.

## Reaction sequence 7 (genes listed for only part of it)
1. Geranylgeranyl diphosphate <=> Prephytoene diphosphate. 2 Geranylgeranyl diphosphate <=> Diphosphate + Prephytoene diphosphate (R02065, EC 2.5.1.32). Catalysed by 15-cis-phytoene synthase / lycopene beta-cyclase: UMAG_06287.
2. Prephytoene diphosphate <=> 15-cis-Phytoene. Prephytoene diphosphate <=> Diphosphate + 15-cis-Phytoene (R04218, EC 2.5.1.32). Catalysed by 15-cis-phytoene synthase / lycopene beta-cyclase: UMAG_06287.
3. 15-cis-Phytoene <=> 15,9'-dicis-Phytofluene. Reaction R09653.
4. 15,9'-dicis-Phytofluene <=> 9,15,9'-tricis-zeta-Carotene. Reaction R09654.
5. 9,15,9'-tricis-zeta-Carotene <=> 9,9'-dicis-zeta-Carotene. Reaction R09655.
6. 9,9'-dicis-zeta-Carotene <=> 7,9,9'-tricis-Neurosporene. Reaction R09656.
7. 7,9,9'-tricis-Neurosporene <=> 7,9,7',9'-tetracis-Lycopene. Reaction R09658.
8. 7,9,7',9'-tetracis-Lycopene <=> Lycopene. Reaction R07512.
9. From the product of step 2: 15-cis-Phytoene <=> all-trans-Phytofluene. 15-cis-Phytoene + Acceptor <=> all-trans-Phytofluene + Reduced acceptor (R09692, EC 1.3.99.30). Catalysed by phytoene desaturase (3,4-didehydrolycopene-forming): UMAG_04210.
10. all-trans-Phytofluene <=> all-trans-zeta-Carotene. all-trans-Phytofluene + Acceptor <=> all-trans-zeta-Carotene + Reduced acceptor (R04787, EC 1.3.99.30). Catalysed by phytoene desaturase (3,4-didehydrolycopene-forming): UMAG_04210.
11. all-trans-zeta-Carotene <=> all-trans-Neurosporene. all-trans-zeta-Carotene + Reduced acceptor + Oxygen <=> all-trans-Neurosporene + 2 H2O + Acceptor (R04798, EC 1.3.99.30). Catalysed by phytoene desaturase (3,4-didehydrolycopene-forming): UMAG_04210.
12. all-trans-Neurosporene <=> Lycopene. all-trans-Neurosporene + Reduced acceptor + Oxygen <=> Lycopene + Acceptor + 2 H2O (R04800, EC 1.3.99.30). Catalysed by phytoene desaturase (3,4-didehydrolycopene-forming): UMAG_04210.

## Reaction sequence 8
1. 3-Methyl-2-oxobutanoic acid + Acetyl-CoA <=> alpha-Isopropylmalate. alpha-Isopropylmalate + CoA <=> Acetyl-CoA + 3-Methyl-2-oxobutanoic acid + H2O (R01213, EC 2.3.3.13). Catalysed by 2-isopropylmalate synthase: UMAG_04156.
2. alpha-Isopropylmalate <=> (2R,3S)-3-Isopropylmalate. alpha-Isopropylmalate <=> 2-Isopropylmaleate + H2O (R03968, EC 4.2.1.33). Catalysed by 3-isopropylmalate dehydratase: UMAG_06010. Then: (2R,3S)-3-Isopropylmalate <=> 2-Isopropylmaleate + H2O (R04001, EC 4.2.1.33). Catalysed by 3-isopropylmalate dehydratase: UMAG_06010.
3. (2R,3S)-3-Isopropylmalate => 4-Methyl-2-oxopentanoate. (2R,3S)-3-Isopropylmalate + NAD+ <=> (2S)-2-Isopropyl-3-oxosuccinate + NADH + H+ (R04426, EC 1.1.1.85). Catalysed by 3-isopropylmalate dehydrogenase: UMAG_01245, UMAG_11181. Then: 4-Methyl-2-oxopentanoate + CO2 <=> (2S)-2-Isopropyl-3-oxosuccinate (R01652). Non-enzymatic.

## Reaction sequence 9
1. Dimethylallyl diphosphate + Isopentenyl diphosphate <=> Geranyl diphosphate. Dimethylallyl diphosphate + Isopentenyl diphosphate <=> Diphosphate + Geranyl diphosphate (R01658, EC 2.5.1.1). Catalysed by farnesyl diphosphate synthase: UMAG_11875; geranylgeranyl diphosphate synthase, type III: UMAG_10539.
2. Geranyl diphosphate + Isopentenyl diphosphate <=> trans,trans-Farnesyl diphosphate. Geranyl diphosphate + Isopentenyl diphosphate <=> Diphosphate + trans,trans-Farnesyl diphosphate (R02003, EC 2.5.1.10). Catalysed by farnesyl diphosphate synthase: UMAG_11875; geranylgeranyl diphosphate synthase, type III: UMAG_10539.
3. trans,trans-Farnesyl diphosphate + Isopentenyl diphosphate <=> Geranylgeranyl diphosphate. trans,trans-Farnesyl diphosphate + Isopentenyl diphosphate <=> Diphosphate + Geranylgeranyl diphosphate (R02061, EC 2.5.1.29). Catalysed by geranylgeranyl diphosphate synthase, type III: UMAG_10539.

## Reaction sequence 10 (genes listed for only part of it)
1. trans,trans-Farnesyl diphosphate <=> Presqualene diphosphate. 2 trans,trans-Farnesyl diphosphate <=> Diphosphate + Presqualene diphosphate (R00702, EC 2.5.1.21). Catalysed by farnesyl-diphosphate farnesyltransferase: UMAG_04374.
2. Presqualene diphosphate <=> Squalene. Presqualene diphosphate + NADPH + H+ <=> Diphosphate + Squalene + NADP+ (R02872, EC 2.5.1.21). Catalysed by farnesyl-diphosphate farnesyltransferase: UMAG_04374.
3. Squalene <=> (S)-2,3-Epoxysqualene. Squalene + Oxygen + [Reduced NADPH---hemoprotein reductase] <=> (S)-2,3-Epoxysqualene + [Oxidized NADPH---hemoprotein reductase] + H2O (R02874, EC 1.14.14.17). Catalysed by squalene monooxygenase: UMAG_02398.
4. (S)-2,3-Epoxysqualene <=> Lanosterol (R03199, EC 5.4.99.7). Catalysed by lanosterol synthase: UMAG_10079.
5. Lanosterol <=> 4,4-Dimethyl-5alpha-cholesta-8,14,24-trien-3beta-ol. Lanosterol + 3 [Reduced NADPH---hemoprotein reductase] + 3 Oxygen <=> 4,4-Dimethyl-5alpha-cholesta-8,14,24-trien-3beta-ol + Formate + 3 [Oxidized NADPH---hemoprotein reductase] + 4 H2O (R05640, EC 1.14.14.154). Catalysed by sterol 14alpha-demethylase: UMAG_03662.
6. 4,4-Dimethyl-5alpha-cholesta-8,14,24-trien-3beta-ol <=> 14-Demethyllanosterol. 14-Demethyllanosterol + NADP+ <=> 4,4-Dimethyl-5alpha-cholesta-8,14,24-trien-3beta-ol + NADPH + H+ (R05639, EC 1.3.1.70). Catalysed by Delta14-sterol reductase: UMAG_11962.
7. 14-Demethyllanosterol <=> 4alpha-Methylzymosterol-4-carboxylate. 14-Demethyllanosterol + 6 Ferrocytochrome b5 + 3 Oxygen + 6 H+ <=> 4alpha-Methylzymosterol-4-carboxylate + 6 Ferricytochrome b5 + 4 H2O (R07509, EC 1.14.18.9). Catalysed by methylsterol monooxygenase: UMAG_05880.
8. 4alpha-Methylzymosterol-4-carboxylate <=> 3-Keto-4-methylzymosterol. 4alpha-Methylzymosterol-4-carboxylate + NADP+ <=> 3-Keto-4-methylzymosterol + NADPH + H+ + CO2 (R07494, EC 1.1.1.170). Catalysed by sterol-4alpha-carboxylate 3-dehydrogenase (decarboxylating): UMAG_04127.
9. 3-Keto-4-methylzymosterol <=> 4alpha-Methylzymosterol. 3-Keto-4-methylzymosterol + NADPH + H+ <=> 4alpha-Methylzymosterol + NADP+ (R07495, EC 1.1.1.270). Catalysed by 3-keto steroid reductase: UMAG_02895.
10. 4alpha-Methylzymosterol <=> 4alpha-Carboxy-5alpha-cholesta-8,24-dien-3beta-ol. 4alpha-Methylzymosterol + 6 Ferrocytochrome b5 + 3 Oxygen + 6 H+ <=> 4alpha-Carboxy-5alpha-cholesta-8,24-dien-3beta-ol + 6 Ferricytochrome b5 + 4 H2O (R12403, EC 1.14.18.9). Catalysed by methylsterol monooxygenase: UMAG_05880.
11. 4alpha-Carboxy-5alpha-cholesta-8,24-dien-3beta-ol <=> Zymosterone. 4alpha-Carboxy-5alpha-cholesta-8,24-dien-3beta-ol + NADP+ <=> Zymosterone + NADPH + H+ + CO2 (R12404, EC 1.1.1.170). Catalysed by sterol-4alpha-carboxylate 3-dehydrogenase (decarboxylating): UMAG_04127.
12. Zymosterone <=> Zymosterol. Zymosterone + NADPH + H+ <=> Zymosterol + NADP+ (R12405, EC 1.1.1.270). Catalysed by 3-keto steroid reductase: UMAG_02895.
13. Zymosterol <=> Fecosterol. S-Adenosyl-L-methionine + Zymosterol <=> S-Adenosyl-L-homocysteine + Fecosterol (R04427, EC 2.1.1.41). Catalysed by sterol 24-C-methyltransferase: UMAG_03182.
14. Fecosterol => Episterol. Reaction R07497.
15. Episterol <=> 5-Dehydroepisterol. Episterol + 2 Ferrocytochrome b5 + Oxygen + 2 H+ <=> 5-Dehydroepisterol + 2 Ferricytochrome b5 + 2 H2O (R07491, EC 1.14.19.20). Catalysed by Delta7-sterol 5-desaturase: UMAG_03593.
16. 5-Dehydroepisterol <=> Ergosta-5,7,22,24(28)-tetraen-3beta-ol. 5-Dehydroepisterol + NADPH + H+ + Oxygen <=> Ergosta-5,7,22,24(28)-tetraen-3beta-ol + NADP+ + 2 H2O (R07506, EC 1.14.19.41). Catalysed by sterol 22-desaturase: UMAG_00350.
17. Ergosta-5,7,22,24(28)-tetraen-3beta-ol <=> Ergosterol. Ergosterol + NADP+ <=> Ergosta-5,7,22,24(28)-tetraen-3beta-ol + NADPH + H+ (R05641, EC 1.3.1.71). Catalysed by Delta24(24(1))-sterol reductase: UMAG_01498.
18. Ergosterol => Vitamin D2. Ergosterol + hn <=> Vitamin D2 (R03677). Non-enzymatic.

## Reaction sequence 11 (genes listed for only part of it)
1. D-Ribulose 1,5-bisphosphate <=> 2-Phosphoglycolate + 3-Phospho-D-glycerate. Reaction R03140.
2. 2-Phosphoglycolate <=> Glycolate. Reaction R01334.
3. Glycolate + Oxygen <=> Glyoxylate + Hydrogen peroxide. Reaction R00475.
4. Hydrogen peroxide <=> Oxygen. Reaction R00009.
5. From the product of step 3: Glyoxylate + L-Glutamate <=> 2-Oxoglutarate + Glycine. Glycine + 2-Oxoglutarate <=> Glyoxylate + L-Glutamate (R00372, EC 2.6.1.44). Catalysed by alanine-glyoxylate transaminase / serine-glyoxylate transaminase / serine-pyruvate transaminase: UMAG_10290.
* Alternative to step 5: Glyoxylate => Glycine. L-Alanine + Glyoxylate <=> Pyruvate + Glycine (R00369, EC 2.6.1.44). Catalysed by alanine-glyoxylate transaminase / serine-glyoxylate transaminase / serine-pyruvate transaminase: UMAG_10290.
6. Glycine <=> L-Serine. 5,10-Methylenetetrahydrofolate + Glycine + H2O <=> Tetrahydrofolate + L-Serine (R00945, EC 2.1.2.1). Catalysed by glycine hydroxymethyltransferase: UMAG_10586.
7. L-Serine + Glyoxylate <=> Hydroxypyruvate + Glycine (R00588, EC 2.6.1.45). Catalysed by alanine-glyoxylate transaminase / serine-glyoxylate transaminase / serine-pyruvate transaminase: UMAG_10290.
8. Hydroxypyruvate <=> D-Glycerate. D-Glycerate + NAD+ <=> Hydroxypyruvate + NADH + H+ (R01388, EC 1.1.1.26, 1.1.1.81). Catalysed by glyoxylate reductase: UMAG_01072, UMAG_11323; glyoxylate/hydroxypyruvate reductase: UMAG_04061, UMAG_05037. Alternatively: D-Glycerate + NADP+ <=> Hydroxypyruvate + NADPH + H+ (R01392, EC 1.1.1.79, 1.1.1.81). Catalysed by glyoxylate/hydroxypyruvate reductase: UMAG_04061, UMAG_05037.
9. D-Glycerate <=> 3-Phospho-D-glycerate. ATP + D-Glycerate <=> ADP + 3-Phospho-D-glycerate (R01514, EC 2.7.1.31). Catalysed by D-glycerate 3-kinase: UMAG_01824.
10. From the product of step 7: Glycine <=> Ammonia. Glycine + Tetrahydrofolate + NAD+ <=> 5,10-Methylenetetrahydrofolate + Ammonia + CO2 + NADH + H+ (R01221, EC 1.4.1.27). Catalysed by glycine cleavage system P protein (glycine dehydrogenase): UMAG_04175; dihydrolipoyl dehydrogenase: UMAG_02461; glycine cleavage system T protein (aminomethyltransferase): UMAG_00430; glycine cleavage system H protein: UMAG_10961.

## Reaction sequence 12 (genes listed for only part of it)
1. GTP <=> 2,5-Diamino-6-(5-phospho-D-ribosylamino)pyrimidin-4(3H)-one. GTP + 4 H2O <=> Formate + 2,5-Diamino-6-(5-phospho-D-ribosylamino)pyrimidin-4(3H)-one + 2 Orthophosphate (R00425, EC 3.5.4.25). Catalysed by GTP cyclohydrolase II: UMAG_04826.
2. 2,5-Diamino-6-(5-phospho-D-ribosylamino)pyrimidin-4(3H)-one <=> 5-Amino-6-(5'-phosphoribosylamino)uracil. Reaction R03459.
3. 5-Amino-6-(5'-phosphoribosylamino)uracil <=> 5-Amino-6-(5'-phospho-D-ribitylamino)uracil. Reaction R03458.
4. 5-Amino-6-(5'-phospho-D-ribitylamino)uracil <=> 5-Amino-6-(1-D-ribitylamino)uracil. Reaction R07280.
5. New starting compound: D-Ribulose 5-phosphate <=> L-3,4-Dihydroxybutan-2-one 4-phosphate. D-Ribulose 5-phosphate <=> L-3,4-Dihydroxybutan-2-one 4-phosphate + Formate (R07281, EC 4.1.99.12). Catalysed by 3,4-dihydroxy 2-butanone 4-phosphate synthase: UMAG_06236.
6. 5-Amino-6-(1-D-ribitylamino)uracil + L-3,4-Dihydroxybutan-2-one 4-phosphate <=> 6,7-Dimethyl-8-(D-ribityl)lumazine. 5-Amino-6-(1-D-ribitylamino)uracil + L-3,4-Dihydroxybutan-2-one 4-phosphate <=> 6,7-Dimethyl-8-(D-ribityl)lumazine + 2 H2O + Orthophosphate (R04457, EC 2.5.1.78). Catalysed by 6,7-dimethyl-8-ribityllumazine synthase: UMAG_10373.
7. 6,7-Dimethyl-8-(D-ribityl)lumazine <=> Riboflavin. 2 6,7-Dimethyl-8-(D-ribityl)lumazine <=> Riboflavin + 5-Amino-6-(1-D-ribitylamino)uracil (R00066, EC 2.5.1.9). Catalysed by riboflavin synthase: UMAG_11363.
8. Riboflavin <=> FMN. ATP + Riboflavin <=> ADP + FMN (R00549, EC 2.7.1.26). Catalysed by riboflavin kinase: UMAG_11141.
9. FMN <=> FAD. ATP + FMN <=> Diphosphate + FAD (R00161, EC 2.7.7.2). Catalysed by FAD synthetase: UMAG_03965.

## Reaction sequence 13 (genes listed for only part of it)
1. L-Glutamate <=> L-Glutamyl-tRNA(Glu). tRNA(Glu) + L-Glutamate + ATP <=> L-Glutamyl-tRNA(Glu) + Diphosphate + AMP (R05578, EC 6.1.1.17). Catalysed by glutamyl-tRNA synthetase: UMAG_04782, UMAG_10154.
2. L-Glutamyl-tRNA(Glu) <=> (S)-4-Amino-5-oxopentanoate. Reaction R04109.
3. (S)-4-Amino-5-oxopentanoate <=> 5-Aminolevulinate. Reaction R02272.
4. 5-Aminolevulinate <=> Porphobilinogen. 2 5-Aminolevulinate <=> Porphobilinogen + 2 H2O (R00036, EC 4.2.1.24). Catalysed by porphobilinogen synthase: UMAG_11461.
5. Porphobilinogen <=> Hydroxymethylbilane. 4 Porphobilinogen + H2O <=> Hydroxymethylbilane + 4 Ammonia (R00084, EC 2.5.1.61). Catalysed by hydroxymethylbilane synthase: UMAG_01134.
6. Hydroxymethylbilane <=> Uroporphyrinogen III. Reaction R03165.
7. Uroporphyrinogen III <=> Coproporphyrinogen III. Uroporphyrinogen III <=> Coproporphyrinogen III + 4 CO2 (R03197, EC 4.1.1.37). Catalysed by uroporphyrinogen decarboxylase: UMAG_06159.
8. Coproporphyrinogen III <=> Protoporphyrinogen IX. Coproporphyrinogen III + Oxygen <=> Protoporphyrinogen IX + 2 CO2 + 2 H2O (R03220, EC 1.3.3.3). Catalysed by coproporphyrinogen III oxidase: UMAG_12186.
9. Protoporphyrinogen IX => Protoporphyrin. Reaction R03222 or R09489 or R12605.
10. Protoporphyrin <=> Heme. Protoporphyrin + Fe2+ <=> Heme + 2 H+ (R00310, EC 4.98.1.1). Catalysed by protoporphyrin/coproporphyrin ferrochelatase: UMAG_10440.

## Reaction sequence 14 (genes listed for only part of it)
1. Acetyl-CoA <=> Acetoacetyl-CoA. 2 Acetyl-CoA <=> CoA + Acetoacetyl-CoA (R00238, EC 2.3.1.16, 2.3.1.9). Catalysed by acetyl-CoA C-acetyltransferase: UMAG_03571; acetyl-CoA acyltransferase 2: UMAG_03298; acetyl-CoA acyltransferase 1: UMAG_01090, UMAG_01843, UMAG_02715.
2. Acetoacetyl-CoA + Acetyl-CoA <=> (S)-3-Hydroxy-3-methylglutaryl-CoA. (S)-3-Hydroxy-3-methylglutaryl-CoA + CoA <=> Acetyl-CoA + H2O + Acetoacetyl-CoA (R01978, EC 2.3.3.10). Catalysed by hydroxymethylglutaryl-CoA synthase: UMAG_05362.
3. (S)-3-Hydroxy-3-methylglutaryl-CoA <=> (R)-Mevalonate. (R)-Mevalonate + CoA + 2 NADP+ <=> (S)-3-Hydroxy-3-methylglutaryl-CoA + 2 NADPH + 2 H+ (R02082, EC 1.1.1.34). Catalysed by hydroxymethylglutaryl-CoA reductase (NADPH): UMAG_15002.
4. (R)-Mevalonate <=> (R)-5-Phosphomevalonate. Reaction R02245.
5. (R)-5-Phosphomevalonate <=> (R)-5-Diphosphomevalonate. ATP + (R)-5-Phosphomevalonate <=> ADP + (R)-5-Diphosphomevalonate (R03245, EC 2.7.4.2). Catalysed by phosphomevalonate kinase: UMAG_00760.
6. (R)-5-Diphosphomevalonate <=> Isopentenyl diphosphate. ATP + (R)-5-Diphosphomevalonate <=> ADP + Orthophosphate + Isopentenyl diphosphate + CO2 (R01121, EC 4.1.1.33). Catalysed by diphosphomevalonate decarboxylase: UMAG_05179.
7. Isopentenyl diphosphate <=> Dimethylallyl diphosphate (R01123, EC 5.3.3.2). Catalysed by isopentenyl-diphosphate Delta-isomerase: UMAG_04838.

## Reaction sequence 15
1. L-Valine <=> 3-Methyl-2-oxobutanoic acid. Reaction R01214 (UMAG_00115, UMAG_02783, UMAG_10357), as in step 5 of reaction sequence 1.
2. 3-Methyl-2-oxobutanoic acid <=> 2-Dehydropantoate. 5,10-Methylenetetrahydrofolate + 3-Methyl-2-oxobutanoic acid + H2O <=> Tetrahydrofolate + 2-Dehydropantoate (R01226, EC 2.1.2.11). Catalysed by 3-methyl-2-oxobutanoate hydroxymethyltransferase: UMAG_04420.
3. 2-Dehydropantoate <=> (R)-Pantoate. (R)-Pantoate + NADP+ <=> 2-Dehydropantoate + NADPH + H+ (R02472, EC 1.1.1.169). Catalysed by 2-dehydropantoate 2-reductase: UMAG_00283, UMAG_00740, UMAG_10538.
4. New starting compound: L-Aspartate <=> beta-Alanine. L-Aspartate <=> beta-Alanine + CO2 (R00489, EC 4.1.1.15). Catalysed by glutamate decarboxylase: UMAG_02125, UMAG_06063, UMAG_12051.
5. (R)-Pantoate + beta-Alanine <=> Pantothenate. ATP + (R)-Pantoate + beta-Alanine <=> AMP + Diphosphate + Pantothenate (R02473, EC 6.3.2.1). Catalysed by pantoate--beta-alanine ligase: UMAG_10139.

## Reaction sequence 16
1. Ammonia <=> L-Glutamine. ATP + L-Glutamate + Ammonia <=> ADP + Orthophosphate + L-Glutamine (R00253, EC 6.3.1.2). Catalysed by glutamine synthetase: UMAG_05971, UMAG_11098.
2. L-Glutamine <=> Carbamoyl phosphate. 2 ATP + L-Glutamine + HCO3- + H2O <=> 2 ADP + Orthophosphate + L-Glutamate + Carbamoyl phosphate (R00575, EC 6.3.5.5). Catalysed by carbamoyl-phosphate synthase large subunit: UMAG_15028; carbamoyl-phosphate synthase small subunit: UMAG_06285; carbamoyl-phosphate synthase / aspartate carbamoyltransferase: UMAG_15005.
3. Carbamoyl phosphate <=> L-Citrulline. Carbamoyl phosphate + L-Ornithine <=> Orthophosphate + L-Citrulline (R01398, EC 2.1.3.3). Catalysed by ornithine carbamoyltransferase: UMAG_03537.

This pathway is Biosynthesis of secondary metabolites - Mycosarcoma maydis.
KEGG pathway uma01110
Class: Pathway map
